One subsystem of 1218108.3 (emmamglass/ProbioticsAndWomensHealth), a genome-scale metabolic model of Empedobacter brevis NBRC 14943 = ATCC 43319: 3 reactions and 7 genes.
The model file names no subsystems; reactions are grouped by the subsystem or pathway that their identifiers have in BiGG, VMH, KEGG or MetaCyc, so a group may be only a fragment of its pathway.
The model names genes by KEGG entries, such as ebv:F0358_01480. These are probably homologs, not this organism's own genes.

1. ATP:carbamate phosphotransferase, EC 2.7.2.2
   Carbamate + ATP ⇌ ADP + Carbamoylphosphate  (cytosol)
   Genes: ebv:F0358_01480 or ebv:F0358_01475 or haxi:HAALTHF_04080n

2. ethylnitronate:oxygen 2-oxidoreductase (nitrite-forming), EC 1.13.12.16
   Ethylnitronate + FMNH2 + O2 + H+ ⇌ Nitrite + H2O + FMN + Acetaldehyde  (cytosol)
   Genes: ebv:F0358_12980 or ebv:F0358_12360 or ebv:F0358_11340

3. reduced ferredoxin:dinitrogen oxidoreductase (ATP-hydrolysing), EC 1.18.6.1
   N2 + 16 H2O + 16 ATP + 8 Reducedferredoxin ⇌ 16 ADP + 16 Phosphate + 2 NH3 + 6 H+ + 8 Oxidizedferredoxin + H2  (cytosol)
   Genes: seds:AAY24_16615

Subsystem: Nitrogen metabolism